Andres (Talon-Jost/SynCom): glycerophosphodiester degradation
Organism: an organism or community that the file does not name
7 reactions.

- Glycerol-3-phosphate + Menaquinone 7 → Glycerone-phosphate + mql7 in the cytosol. glycerol-3-phosphate dehydrogenase (menaquinone 7) (EC 1.1.5.3), no gene assigned.
- Glycerol-3-phosphate + Ubiquinone-8 → Glycerone-phosphate + Ubiquinol-8 in the cytosol. sn-glycerol 3-phosphate:ubiquinone-8 oxidoreductase (EC 1.1.5.3), no gene assigned.
- Glycerol-3-phosphate + Menaquinone 8 → Glycerone-phosphate + Menaquinol 8 in the cytosol. glycerol-3-phosphate dehydrogenase (menaquinone-8) (EC 1.1.5.3), no gene assigned.
- Glycerol-3-phosphate + 2-Demethylmenaquinone 8 → Glycerone-phosphate + 2-Demethylmenaquinol 8 in the cytosol. anaerobic glycerol-3-phosphate dehydrogenase (EC 1.1.5.3), no gene assigned.
- Glycerol-3-phosphate + methylmenaquinone 7 → Glycerone-phosphate + methymenaquinol 7 in the cytosol. glycerol-3-phosphate dehydrogenase (methylmenaquinone 7) (EC 1.1.5.3), no gene assigned.
- Glycerol-3-phosphate + Q → Glycerone-phosphate + QH2 in the cytosol. sn-glycerol 3-phosphate:ubiquinone oxidoreductase (EC 1.1.5.3), no gene assigned.
- Glycerol-3-phosphate + Chinone → Glycerone-phosphate + Quinol in the cytosol. sn-glycerol 3-phosphate:quinone oxidoreductase (EC 1.1.5.3), no gene assigned.